A KEGG organism pathway
Organism: Pseudomonas sp. NyZ201 (Prokaryotes > Bacteria > other Gammaproteobacteria > Pseudomonas)
Projected from a reference pathway through KEGG orthologs, so not all of it need apply to this organism.
Only part of this genome's gene assignments is listed here.

Reactions
- 4-Chlorocatechol => 3-Chloro-cis,cis-muconate. 4-Chlorocatechol + Oxygen <=> 3-Chloro-cis,cis-muconate (R04258, EC 1.13.11.1). Catalysed by catechol 1,2-dioxygenase: catA (ACPFMA_17710).
- 3-Chloro-cis,cis-muconate => Protoanemonin. 3-Chloro-cis,cis-muconate <=> Protoanemonin + Hydrochloric acid + CO2 (R05390, EC 5.5.1.1). Catalysed by muconate cycloisomerase: ACPFMA_17750.
- Tetrachlorocatechol => Tetrachloro-cis,cis-muconate. Tetrachlorocatechol + Oxygen <=> Tetrachloro-cis,cis-muconate (R09134, EC 1.13.11.1). Catalysed by catechol 1,2-dioxygenase: catA.

The pathway described above: Chlorocyclohexane and chlorobenzene degradation - Pseudomonas sp. NyZ201
KEGG pathway psny00361
Class: Metabolism > Xenobiotics biodegradation and metabolism
